AGORA2 Staphylococcus aureus M0622: Biotin metabolism
Organism: Staphylococcus aureus M0622
4 reactions and 5 genes.

1. 8-amino-7-oxononanoate synthase (AOXSr), EC 2.3.1.47
   L-alanine + H+ + Pimeloyl-CoA <-> 8-Amino-7-oxononanoate + CO2 + CoA  (cytosol)

2. adenosylmethionine-8-amino-7-oxononanoate transaminase (AMAOTr), EC 2.6.1.62
   8-Amino-7-oxononanoate + S-Adenosyl-L-methionine <-> S-Adenosyl-4-methylthio-2-oxobutanoate + 7,8-Diaminononanoate  (cytosol)
   Genes: 1158690.3.2355.peg

3. biotin-carboxyl-carrier-protein:carbon-dioxide ligase (ADP-forming) (BTNCLi)
   Holocarboxylase (biotin covalent bound to Lys residue of apoC) + ATP + Bicarbonate -> ADP + Carboxybiotin-carboxyl-carrier protein + H+ + phosphate  (cytosol)
   Genes: unknown gene and U33_RS11080 and U33_RS11085 and U33_RS10735

4. Biotin synthase (BTS4), EC 2.8.1.6
   S-Adenosyl-L-methionine + Dethiobiotin + Sulfur -> Biotin + 5-Deoxyadenosine + H+ + L-methionine  (cytosol)
   Genes: 1158690.3.2354.peg